Cardiolipin Biosynthesis CL(10:0/i-12:0/13:0/18:2(9Z,11Z)) (SMP0180136)

Organism: Homo sapiens
Category: Metabolic

Summary:
Cardiolipin (CL) is an important component of the inner mitochondrial membrane where it constitutes about 20% of the total lipid composition. It is essential for the optimal function of numerous enzymes that are involved in mitochondrial energy metabolism (Wikipedia). Cardiolipin biosynthesis occurs mainly in the mitochondria, but there also exists an alternative synthesis route for CDP-diacylglycerol that takes place in the endoplasmic reticulum. This second route may supplement this pathway. All membrane-localized enzymes are coloured dark green in the image. First, dihydroxyacetone phosphate (or glycerone phosphate) from glycolysis is used by the cytosolic enzyme glycerol-3-phosphate dehydrogenase [NAD(+)] to synthesize sn-glycerol 3-phosphate. Second, the mitochondrial outer membrane enzyme glycerol-3-phosphate acyltransferase esterifies an acyl-group to the sn-1 position of sn-glycerol 3-phosphate to form 1-acyl-sn-glycerol 3-phosphate (lysophosphatidic acid or LPA). Third, the enzyme 1-acyl-sn-glycerol-3-phosphate acyltransferase converts LPA into phosphatidic acid (PA or 1,2-diacyl-sn-glycerol 3-phosphate) by esterifying an acyl-group to the sn-2 position of the glycerol backbone. PA is then transferred to the inner mitochondrial membrane to continue cardiolipin synthesis. Fourth, magnesium-dependent phosphatidate cytidylyltransferase catalyzes the conversion of PA into CDP-diacylglycerol. Fifth, CDP-diacylglycerol--glycerol-3-phosphate 3-phosphatidyltransferase synthesizes phosphatidylglycerophosphate (PGP). Sixth, phosphatidylglycerophosphatase and protein-tyrosine phosphatase dephosphorylates PGP to form phosphatidylglycerol (PG). Last, cardiolipin synthase catalyzes the synthesis of cardiolipin by transferring a phosphatidyl group from a second CDP-diacylglycerol to PG. It requires a divalent metal cation cofactor.

Reactions among these elements:
1. Dihydroxyacetone phosphate + NADH => Glycerol 3-phosphate + NAD; catalyst: Glycerol-3-phosphate dehydrogenase [NAD(+)], cytoplasmic (GPD1)
2. Decanoyl-CoA + Glycerol 3-phosphate => Coenzyme A + LysoPA(10:0/0:0); catalyst: Glycerol-3-phosphate acyltransferase (GPAM), glycerol-3-phosphate acyltransferase
3. LysoPA(10:0/0:0) + Isododecanoyl-CoA => Coenzyme A + PA(10:0/i-12:0); catalyst: 1-Acyl-sn-glycerol-3-phosphate acyltransferase epsilon

Proteins:
Glycerol-3-phosphate dehydrogenase [NAD(+)], cytoplasmic (GPD1, P21695); 1-Acyl-sn-glycerol-3-phosphate acyltransferase epsilon (AGPAT5, Q9NUQ2); Phosphatidate cytidylyltransferase 2 (CDS2, O95674); CDP-diacylglycerol--glycerol-3-phosphate 3-phosphatidyltransferase, mitochondrial (PGS1, Q32NB8); Phosphatidylglycerophosphatase and protein-tyrosine phosphatase 1 (PTPMT1, Q8WUK0); Cardiolipin synthase (CRLS1, Q9UJA2); Glycerol-3-phosphate acyltransferase

Genes in the diagram:
GPAM

Metabolites:
Coenzyme A; Cytidine monophosphate; Cytidine triphosphate; Decanoyl-CoA; Dihydroxyacetone phosphate; Glycerol 3-phosphate; Hydrogen Ion; Isododecanoyl-CoA; LysoPA(10:0/0:0); NAD; NADH; PA(10:0/i-12:0); PG(16:0/16:0); Phosphate; Pyrophosphate; Water

References:
PMID 16678169, PMID 21173190, PMID 22409430, PMID 18238778, PMID 24549054, PMID 7772607, PMID 14702039, PMID 17974005